Transport, Inner Membrane in an organism or community that the file does not name (part 1 of 2)
Subsystem of lane821s003037_bin.1.p (franciscozorrilla/soil_auxo), a genome-scale metabolic model of an organism or community that the file does not name. It holds 173 reactions and 123 genes.
The model file names no subsystems; reactions are grouped by the subsystem or pathway that their identifiers have in BiGG, VMH, KEGG or MetaCyc, so a group may be only a fragment of its pathway.

1. 1,2 diacylglycerol transport via flipping (periplasm to cytoplasm, n-C12:0) (12DGR120tipp)
   1,2-Diacyl-sn-glycerol (didodecanoyl, n-C12:0) [periplasm] => 1,2-Diacyl-sn-glycerol (didodecanoyl, n-C12:0) [cytosol]

2. 1,2 diacylglycerol transport via flipping (periplasm to cytoplasm, n-C14:0) (12DGR140tipp)
   1,2-Diacyl-sn-glycerol (ditetradecanoyl, n-C14:0) [periplasm] => 1,2-Diacyl-sn-glycerol (ditetradecanoyl, n-C14:0) [cytosol]

3. 1,2 diacylglycerol transport via flipping (periplasm to cytoplasm, n-C14:1) (12DGR141tipp)
   1,2-Diacyl-sn-glycerol (ditetradec-7-enoyl, n-C14:1) [periplasm] => 1,2-Diacyl-sn-glycerol (ditetradec-7-enoyl, n-C14:1) [cytosol]

4. 1,2 diacylglycerol transport via flipping (periplasm to cytoplasm, n-C16:0) (12DGR160tipp)
   1,2-Diacyl-sn-glycerol (dihexadecanoyl, n-C16:0) [periplasm] => 1,2-Diacyl-sn-glycerol (dihexadecanoyl, n-C16:0) [cytosol]

5. 1,2 diacylglycerol transport via flipping (periplasm to cytoplasm, n-C16:1) (12DGR161tipp)
   1,2-Diacyl-sn-glycerol (dihexadec-9-enoyl, n-C16:1) [periplasm] => 1,2-Diacyl-sn-glycerol (dihexadec-9-enoyl, n-C16:1) [cytosol]

6. 1,2 diacylglycerol transport via flipping (periplasm to cytoplasm, n-C18:0) (12DGR180tipp)
   1,2-Diacyl-sn-glycerol (dioctadecanoyl, n-C18:0) [periplasm] => 1,2-Diacyl-sn-glycerol (dioctadecanoyl, n-C18:0) [cytosol]

7. 1,2 diacylglycerol transport via flipping (periplasm to cytoplasm, n-C18:1) (12DGR181tipp)
   1,2-Diacyl-sn-glycerol (dioctadec-11-enoyl, n-C18:1) [periplasm] => 1,2-Diacyl-sn-glycerol (dioctadec-11-enoyl, n-C18:1) [cytosol]

8. 1,4-alpha-D-glucan transport via ABC system (periplasm) (14GLUCANabcpp)
   1,4-alpha-D-glucan [periplasm] + ATP [cytosol] + H2O [cytosol] => 1,4-alpha-D-glucan [cytosol] + ADP [cytosol] + H+ [cytosol] + Phosphate [cytosol]
   Genes: (NODE_11_length_245756_cov_537_356083_133 and NODE_2_length_962500_cov_392_944543_434) or (NODE_20_length_83313_cov_417_783723_8 and NODE_2_length_962500_cov_392_944543_434)

9. 2 5 diketo D gluconate transport via proton symport  reversible  periplasm (25DKGLCNt2rpp)
   2,5-diketo-D-gluconate [periplasm] + H+ [periplasm] => 2,5-diketo-D-gluconate [cytosol] + H+ [cytosol]

10. 2-Acyl-sn-glycero-3-phosphoethanolamine (n-C14:1) transporter via facilitated diffusion (periplasm) (2AGPE141tipp)
   2-Acyl-sn-glycero-3-phosphoethanolamine (n-C14:1) [periplasm] => 2-Acyl-sn-glycero-3-phosphoethanolamine (n-C14:1) [cytosol]

11. 2-Acyl-sn-glycero-3-phosphoethanolamine (n-C16:1) transporter via facilitated diffusion (periplasm) (2AGPE161tipp)
   2-Acyl-sn-glycero-3-phosphoethanolamine (n-C16:1) [periplasm] => 2-Acyl-sn-glycero-3-phosphoethanolamine (n-C16:1) [cytosol]

12. 2-Acyl-sn-glycero-3-phosphoglycerol (n-C12:0) transporter via facilitated diffusion (periplasm) (2AGPG120tipp)
   2-Acyl-sn-glycero-3-phosphoglycerol (n-C12:0) [periplasm] => 2-Acyl-sn-glycero-3-phosphoglycerol (n-C12:0) [cytosol]

13. 2-Acyl-sn-glycero-3-phosphoglycerol (n-C14:0) transporter via facilitated diffusion (periplasm) (2AGPG140tipp)
   2-Acyl-sn-glycero-3-phosphoglycerol (n-C14:0) [periplasm] => 2-Acyl-sn-glycero-3-phosphoglycerol (n-C14:0) [cytosol]

14. 2-Acyl-sn-glycero-3-phosphoglycerol (n-C14:1) transporter via facilitated diffusion (periplasm) (2AGPG141tipp)
   2-Acyl-sn-glycero-3-phosphoglycerol (n-C14:1) [periplasm] => 2-Acyl-sn-glycero-3-phosphoglycerol (n-C14:1) [cytosol]

15. 2-Acyl-sn-glycero-3-phosphoglycerol (n-C16:0) transporter via facilitated diffusion (periplasm) (2AGPG160tipp)
   2-Acyl-sn-glycero-3-phosphoglycerol (n-C16:0) [periplasm] => 2-Acyl-sn-glycero-3-phosphoglycerol (n-C16:0) [cytosol]

16. 2-Acyl-sn-glycero-3-phosphoglycerol (n-C16:1) transporter via facilitated diffusion (periplasm) (2AGPG161tipp)
   2-Acyl-sn-glycero-3-phosphoglycerol (n-C16:1) [periplasm] => 2-Acyl-sn-glycero-3-phosphoglycerol (n-C16:1) [cytosol]

17. 2-Acyl-sn-glycero-3-phosphoglycerol (n-C18:0) transporter via facilitated diffusion (periplasm) (2AGPG180tipp)
   2-Acyl-sn-glycero-3-phosphoglycerol (n-C18:0) [periplasm] => 2-Acyl-sn-glycero-3-phosphoglycerol (n-C18:0) [cytosol]

18. 2-Acyl-sn-glycero-3-phosphoglycerol (n-C18:1) transporter via facilitated diffusion (periplasm) (2AGPG181tipp)
   2-Acyl-sn-glycero-3-phosphoglycerol (n-C18:1) [periplasm] => 2-Acyl-sn-glycero-3-phosphoglycerol (n-C18:1) [cytosol]

19. 4-aminobutyrate transport in via proton symport (periplasm) (ABUTt2pp)
   4-Aminobutanoate [periplasm] + H+ [periplasm] => 4-Aminobutanoate [cytosol] + H+ [cytosol]
   Genes: NODE_5_length_507055_cov_421_790113_106

20. N-Acetyl-D-glucosamine transport via PEP:Pyr PTS  (periplasm) (ACGAptspp)
   N-Acetyl-D-glucosamine [periplasm] + Phosphoenolpyruvate [cytosol] => N-Acetyl-D-glucosamine 6-phosphate [cytosol] + Pyruvate [cytosol]
   Genes: NODE_2_length_962500_cov_392_944543_782 or (NODE_1_length_1559792_cov_424_645268_404 and NODE_2_length_962500_cov_392_944543_781) or (NODE_1_length_1559792_cov_424_645268_404 and NODE_2_length_962500_cov_392_944543_782)

21. N-acetyl-D-mannosamine transport via PTS  (periplasm) (ACMANAptspp)
   N-Acetyl-D-mannosamine [periplasm] + Phosphoenolpyruvate [cytosol] => N-Acetyl-D-mannosamine 6-phosphate [cytosol] + Pyruvate [cytosol]
   Genes: NODE_1_length_1559792_cov_424_645268_404

22. Acetate transport in via proton symport (ACt5pp)
   Acetate [periplasm] + 2 H+ [periplasm] => Acetate [cytosol] + 2 H+ [cytosol]

23. Adenine transport via proton symport (reversible) (periplasm) (ADEt2rpp)
   Adenine [periplasm] + H+ [periplasm] => Adenine [cytosol] + H+ [cytosol]
   Genes: NODE_15_length_201219_cov_496_672147_7

24. D-alanyl-D-alanine (DalaDala) transport via ABC system (periplasm) (ALAALAabcpp)
   D-Alanyl-D-alanine [periplasm] + ATP [cytosol] + H2O [cytosol] => ADP [cytosol] + D-Alanyl-D-alanine [cytosol] + H+ [cytosol] + Phosphate [cytosol]
   Genes: (NODE_5_length_507055_cov_421_790113_356 and NODE_5_length_507055_cov_421_790113_357 and NODE_9_length_289150_cov_492_033050_158) or (NODE_12_length_237696_cov_549_108998_33 and NODE_12_length_237696_cov_549_108998_35 and NODE_6_length_462789_cov_481_923985_180 and NODE_6_length_462789_cov_481_923985_181) or (NODE_12_length_237696_cov_549_108998_33 and NODE_6_length_462789_cov_481_923985_180 and NODE_6_length_462789_cov_481_923985_181 and NODE_6_length_462789_cov_481_923985_182) or (NODE_5_length_507055_cov_421_790113_356 and NODE_5_length_507055_cov_421_790113_357 and NODE_5_length_507055_cov_421_790113_358 and NODE_9_length_289150_cov_492_033050_158) or (NODE_6_length_462789_cov_481_923985_179 and NODE_6_length_462789_cov_481_923985_180 and NODE_6_length_462789_cov_481_923985_181 and NODE_6_length_462789_cov_481_923985_182) or (NODE_12_length_237696_cov_549_108998_33 and NODE_6_length_462789_cov_481_923985_180 and NODE_6_length_462789_cov_481_923985_181 and NODE_6_length_462789_cov_481_923985_182 and NODE_6_length_462789_cov_481_923985_183) or (NODE_6_length_462789_cov_481_923985_179 and NODE_6_length_462789_cov_481_923985_180 and NODE_6_length_462789_cov_481_923985_181 and NODE_6_length_462789_cov_481_923985_182 and NODE_6_length_462789_cov_481_923985_183)

25. Arbutin transport via PEP:Pyr PTS (periplasm) (ARBTptspp)
   Arbutin [periplasm] + Phosphoenolpyruvate [cytosol] => Arbutin 6-phosphate [cytosol] + Pyruvate [cytosol]
   Genes: NODE_1_length_1559792_cov_424_645268_404 or (NODE_1_length_1559792_cov_424_645268_404 and NODE_1_length_1559792_cov_424_645268_619) or (NODE_1_length_1559792_cov_424_645268_404 and NODE_1_length_1559792_cov_424_645268_977)

26. Arginine/agmatine antiport (periplasm) (ARGAGMt7pp)
   Agmatine [cytosol] + L-Arginine [periplasm] <=> Agmatine [periplasm] + L-Arginine [cytosol]

27. L-arginine transport via ABC system (periplasm) (ARGabcpp), EC 3.6.3.21
   L-Arginine [periplasm] + ATP [cytosol] + H2O [cytosol] => ADP [cytosol] + L-Arginine [cytosol] + H+ [cytosol] + Phosphate [cytosol]
   Genes: NODE_10_length_258279_cov_463_547300_125 or NODE_11_length_245756_cov_537_356083_51 or NODE_1_length_1559792_cov_424_645268_12 or (NODE_10_length_258279_cov_463_547300_125 and NODE_7_length_336939_cov_544_190458_214)

28. L-asparagine reversible transport via proton symport (periplasm) (ASNt2rpp)
   L-Asparagine [periplasm] + H+ [periplasm] => L-Asparagine [cytosol] + H+ [cytosol]
   Genes: NODE_8_length_315324_cov_502_673148_127

29. Arsenate reversible transport via symport (periplasm) (ASO4rt2rpp)
   Arsenate [periplasm] + H+ [periplasm] => Arsenate [cytosol] + H+ [cytosol]

30. L-aspartate transport via ABC system (periplasm) (ASPabcpp), EC 3.6.3.21
   L-Aspartate [periplasm] + ATP [cytosol] + H2O [cytosol] => ADP [cytosol] + L-Aspartate [cytosol] + H+ [cytosol] + Phosphate [cytosol]
   Genes: NODE_1_length_1559792_cov_424_645268_186 or NODE_1_length_1559792_cov_424_645268_614

31. L-aspartate uptake via facillitated diffusion (ASPtpp)
   L-Aspartate [periplasm] <=> L-Aspartate [cytosol]

32. L-aspartate transport in via proton symport (periplasm) (ASPt2pp)
   L-Aspartate [periplasm] + H+ [periplasm] => L-Aspartate [cytosol] + H+ [cytosol]
   Genes: NODE_3_length_614506_cov_532_112420_381

33. Beta-alanine transport in via proton symport (periplasm) (BALAt2pp)
   Beta-Alanine [periplasm] + H+ [periplasm] => Beta-Alanine [cytosol] + H+ [cytosol]
   Genes: NODE_12_length_237696_cov_549_108998_50 or NODE_8_length_315324_cov_502_673148_127

34. Butanesulfonate transport via ABC system (periplasm) (BUTSO3abcpp)
   ATP [cytosol] + Butanesulfonate [periplasm] + H2O [cytosol] => ADP [cytosol] + Butanesulfonate [cytosol] + H+ [cytosol] + Phosphate [cytosol]
   Genes: NODE_13_length_225147_cov_503_054179_137 or NODE_13_length_225147_cov_503_054179_44 or NODE_2_length_962500_cov_392_944543_89 or (NODE_11_length_245756_cov_537_356083_115 and NODE_2_length_962500_cov_392_944543_89) or (NODE_13_length_225147_cov_503_054179_137 and NODE_3_length_614506_cov_532_112420_413) or (NODE_14_length_222789_cov_445_679209_101 and NODE_14_length_222789_cov_445_679209_103) or (NODE_14_length_222789_cov_445_679209_101 and NODE_4_length_526974_cov_500_803045_180)

35. Benzoate transport in via proton symport (periplasm) (BZt1pp)
   Benzoate [periplasm] + H+ [periplasm] => Benzoate [cytosol] + H+ [cytosol]

36. Lysine/Cadaverine antiporter (periplasm) (CADVtpp)
   1,5-Diaminopentane [cytosol] + H+ [periplasm] + L-Lysine [periplasm] => 1,5-Diaminopentane [periplasm] + H+ [cytosol] + L-Lysine [cytosol]

37. Cadmium (Cd+2) transport out via proton antiport (periplasm) (CD2t4pp)
   Cadmium [cytosol] + H+ [periplasm] + Potassium [periplasm] => Cadmium [periplasm] + H+ [cytosol] + Potassium [cytosol]
   Genes: NODE_2_length_962500_cov_392_944543_723 or NODE_3_length_614506_cov_532_112420_186 or (NODE_2_length_962500_cov_392_944543_723 and NODE_3_length_614506_cov_532_112420_186)

38. Cellobiose transport via PEPPyr PTS (CELBpts)
   Cellobiose [extracellular space] + Phosphoenolpyruvate [cytosol] => 6-Phospho-beta-D-glucosyl-(1,4)-D-glucose [cytosol] + Pyruvate [cytosol]
   Genes: (NODE_14_length_222789_cov_445_679209_15 and NODE_2_length_962500_cov_392_944543_359 and NODE_6_length_462789_cov_481_923985_237) or (NODE_14_length_222789_cov_445_679209_15 and NODE_2_length_962500_cov_392_944543_359 and NODE_2_length_962500_cov_392_944543_360 and NODE_2_length_962500_cov_392_944543_361 and NODE_6_length_462789_cov_481_923985_237)

39. L-Cysteinylglycine (Cys-Gly) transport via ABC system (periplasm) (CGLYabcpp)
   ATP [cytosol] + Cys Gly [periplasm] + H2O [cytosol] => ADP [cytosol] + Cys Gly [cytosol] + H+ [cytosol] + Phosphate [cytosol]
   Genes: (NODE_12_length_237696_cov_549_108998_33 and NODE_12_length_237696_cov_549_108998_35 and NODE_6_length_462789_cov_481_923985_180 and NODE_6_length_462789_cov_481_923985_181) or (NODE_12_length_237696_cov_549_108998_33 and NODE_6_length_462789_cov_481_923985_180 and NODE_6_length_462789_cov_481_923985_181 and NODE_6_length_462789_cov_481_923985_182) or (NODE_6_length_462789_cov_481_923985_179 and NODE_6_length_462789_cov_481_923985_180 and NODE_6_length_462789_cov_481_923985_181 and NODE_6_length_462789_cov_481_923985_182) or (NODE_12_length_237696_cov_549_108998_33 and NODE_6_length_462789_cov_481_923985_180 and NODE_6_length_462789_cov_481_923985_181 and NODE_6_length_462789_cov_481_923985_182 and NODE_6_length_462789_cov_481_923985_183) or (NODE_6_length_462789_cov_481_923985_179 and NODE_6_length_462789_cov_481_923985_180 and NODE_6_length_462789_cov_481_923985_181 and NODE_6_length_462789_cov_481_923985_182 and NODE_6_length_462789_cov_481_923985_183)

40. Chitobiose transport via PEP:Pyr PTS (periplasm) (CHTBSptspp)
   N,N'-diacetylchitobiose [periplasm] + Phosphoenolpyruvate [cytosol] => Diacetylchitobiose-6-phosphate [cytosol] + Pyruvate [cytosol]
   Genes: NODE_1_length_1559792_cov_424_645268_404

41. CO2 transporter via diffusion (periplasm) (CO2tpp)
   CO2 [periplasm] <=> CO2 [cytosol]
   Genes: none (spontaneous)

42. Cobalt transport out via proton antiporter (periplasm) (COBALTt4pp)
   Co2+ [cytosol] + H+ [periplasm] + Potassium [periplasm] => Co2+ [periplasm] + H+ [cytosol] + Potassium [cytosol]
   Genes: NODE_2_length_962500_cov_392_944543_723 or NODE_3_length_614506_cov_532_112420_186 or (NODE_2_length_962500_cov_392_944543_723 and NODE_3_length_614506_cov_532_112420_186)

43. Copper transport via ABC system (periplasm) (CUabcpp), EC 3.6.3.4
   ATP [cytosol] + Copper [periplasm] + H2O [cytosol] => ADP [cytosol] + Copper [cytosol] + H+ [cytosol] + Phosphate [cytosol]
   Genes: NODE_5_length_507055_cov_421_790113_440

44. Cyanate transport via proton symport  periplasm (CYANt2pp)
   Hydrogen cyanide [periplasm] + H+ [periplasm] => Hydrogen cyanide [cytosol] + H+ [cytosol]

45. L-cysteine export via ABC system (cytoplasm to periplasm) (CYSabc2pp), EC 3.6.3.21
   ATP [cytosol] + L-Cysteine [cytosol] + H2O [cytosol] => ADP [cytosol] + L-Cysteine [periplasm] + H+ [cytosol] + Phosphate [cytosol]
   Genes: NODE_7_length_336939_cov_544_190458_55 and NODE_7_length_336939_cov_544_190458_56

46. L-cysteine export via facilitated transport (CYStpp)
   L-Cysteine [cytosol] => L-Cysteine [periplasm]
   Genes: NODE_24_length_53714_cov_546_195910_40 or NODE_2_length_962500_cov_392_944543_239 or NODE_5_length_507055_cov_421_790113_68

47. D-alanine transport in via proton symport (periplasm) (DALAt2pp)
   D-Alanine [periplasm] + H+ [periplasm] => D-Alanine [cytosol] + H+ [cytosol]
   Genes: NODE_12_length_237696_cov_549_108998_50 or NODE_8_length_315324_cov_502_673148_127

48. 2-dehydro-3-deoxy-D-gluconate transport via proton symport, reversible (periplasm) (DDGLCNt2rpp)
   2-Dehydro-3-deoxy-D-gluconate [periplasm] + H+ [periplasm] => 2-Dehydro-3-deoxy-D-gluconate [cytosol] + H+ [cytosol]
   Genes: NODE_13_length_225147_cov_503_054179_175

49. D-serine transport in via proton symport (periplasm) (DSERt2pp)
   H+ [periplasm] + D-Serine [periplasm] => H+ [cytosol] + D-Serine [cytosol]
   Genes: NODE_12_length_237696_cov_549_108998_50 or NODE_8_length_315324_cov_502_673148_127

50. Ethanesulfonate transport via ABC system (periplasm) (ETHSO3abcpp)
   ATP [cytosol] + Ethanesulfonate [periplasm] + H2O [cytosol] => ADP [cytosol] + Ethanesulfonate [cytosol] + H+ [cytosol] + Phosphate [cytosol]
   Genes: NODE_13_length_225147_cov_503_054179_137 or NODE_13_length_225147_cov_503_054179_44 or NODE_2_length_962500_cov_392_944543_89 or (NODE_11_length_245756_cov_537_356083_115 and NODE_2_length_962500_cov_392_944543_89) or (NODE_13_length_225147_cov_503_054179_137 and NODE_3_length_614506_cov_532_112420_413)

51. Ethanol reversible transport via diffusion (periplasm) (ETOHtrpp)
   Ethanol [periplasm] <=> Ethanol [cytosol]
   Genes: none (spontaneous)

52. Fatty-acid--CoA ligase (isobutanoate transport via vectoral Co-A coupling) (FACOAL40It2pp)
   ATP [cytosol] + CoA [cytosol] + H+ [periplasm] + Isobutyrate [periplasm] => AMP [cytosol] + H+ [cytosol] + Isobutyryl-CoA [cytosol] + Diphosphate [cytosol]
   Genes: NODE_2_length_962500_cov_392_944543_326

53. Fatty-acid--CoA ligase (butanoate transport via vectoral Co-A coupling) (FACOAL40t2pp)
   ATP [cytosol] + Butyrate (n-C4:0) [periplasm] + CoA [cytosol] + H+ [periplasm] => AMP [cytosol] + Butanoyl-CoA [cytosol] + H+ [cytosol] + Diphosphate [cytosol]
   Genes: NODE_2_length_962500_cov_392_944543_326

54. Fatty-acid--CoA ligase (isovalerate transport via vectoral Co-A coupling) (FACOAL50It2pp)
   3-Methylbutanoic acid [periplasm] + ATP [cytosol] + CoA [cytosol] + H+ [periplasm] => AMP [cytosol] + H+ [cytosol] + Isovaleryl-CoA [cytosol] + Diphosphate [cytosol]
   Genes: NODE_2_length_962500_cov_392_944543_326

55. Fatty-acid--CoA ligase (pentanoate / valerate transport via vectoral Co-A coupling) (FACOAL50t2pp)
   ATP [cytosol] + CoA [cytosol] + H+ [periplasm] + Pentanoate [periplasm] => AMP [cytosol] + H+ [cytosol] + Diphosphate [cytosol] + Pentanoyl-CoA [cytosol]
   Genes: NODE_2_length_962500_cov_392_944543_326

56. Iron(II) transport out via antiport (periplasm) (FE2t4pp)
   Fe2+ [cytosol] + H+ [periplasm] + Potassium [periplasm] => Fe2+ [periplasm] + H+ [cytosol] + Potassium [cytosol]
   Genes: NODE_2_length_962500_cov_392_944543_723 or NODE_3_length_614506_cov_532_112420_186 or (NODE_2_length_962500_cov_392_944543_723 and NODE_3_length_614506_cov_532_112420_186)

57. Enterochelin transport2 via ABC system periplasm (FEENTER2tpp)
   ATP [cytosol] + Enterochelin [cytosol] + H2O [cytosol] => ADP [cytosol] + Enterochelin [periplasm] + H+ [cytosol] + Phosphate [cytosol]
   Genes: NODE_2_length_962500_cov_392_944543_606

58. Enterochelin transport (secretion) (FEENTERtpp)
   Enterochelin [cytosol] + H+ [periplasm] => Enterochelin [periplasm] + H+ [cytosol]
   Genes: NODE_11_length_245756_cov_537_356083_28 or NODE_1_length_1559792_cov_424_645268_1269 or NODE_2_length_962500_cov_392_944543_513

59. D-fructuronate transport via proton symport, reversible (periplasm) (FRUURt2rpp)
   D-Fructuronate [periplasm] + H+ [periplasm] => D-Fructuronate [cytosol] + H+ [cytosol]

60. Fructose transport via PEP:Pyr PTS (f6p generating) (periplasm) (FRUpts2pp)
   D-Fructose [periplasm] + Phosphoenolpyruvate [cytosol] => D-Fructose 6-phosphate [cytosol] + Pyruvate [cytosol]
   Genes: NODE_1_length_1559792_cov_424_645268_404

61. D-fructose transport via PEP:Pyr PTS (periplasm) (FRUptspp)
   D-Fructose [periplasm] + Phosphoenolpyruvate [cytosol] => D-Fructose 1-phosphate [cytosol] + Pyruvate [cytosol]
   Genes: NODE_1_length_1559792_cov_424_645268_404 or (NODE_1_length_1559792_cov_424_645268_404 and NODE_8_length_315324_cov_502_673148_23)

62. Sn-glycerol-3-phosphocholine transport via ABC system (periplasm) (G3PCabcpp)
   ATP [cytosol] + Sn-Glycero-3-phosphocholine [periplasm] + H2O [cytosol] => ADP [cytosol] + Sn-Glycero-3-phosphocholine [cytosol] + H+ [cytosol] + Phosphate [cytosol]
   Genes: (NODE_1_length_1559792_cov_424_645268_1252 and NODE_4_length_526974_cov_500_803045_413) or (NODE_17_length_179108_cov_543_842731_135 and NODE_23_length_56749_cov_489_963103_3 and NODE_7_length_336939_cov_544_190458_164) or (NODE_20_length_83313_cov_417_783723_2 and NODE_2_length_962500_cov_392_944543_468 and NODE_4_length_526974_cov_500_803045_413)

63. Sn-glycerol-3-phosphoethanolamine transport via ABC system (periplasm) (G3PEabcpp)
   ATP [cytosol] + Sn-Glycero-3-phosphoethanolamine [periplasm] + H2O [cytosol] => ADP [cytosol] + Sn-Glycero-3-phosphoethanolamine [cytosol] + H+ [cytosol] + Phosphate [cytosol]
   Genes: (NODE_1_length_1559792_cov_424_645268_1252 and NODE_4_length_526974_cov_500_803045_413) or (NODE_17_length_179108_cov_543_842731_135 and NODE_23_length_56749_cov_489_963103_3 and NODE_7_length_336939_cov_544_190458_164) or (NODE_20_length_83313_cov_417_783723_2 and NODE_2_length_962500_cov_392_944543_468 and NODE_4_length_526974_cov_500_803045_413)

64. Sn-glycerol-3-phosphoglycerol transport via ABC system (periplasm) (G3PGabcpp)
   ATP [cytosol] + Glycerophosphoglycerol [periplasm] + H2O [cytosol] => ADP [cytosol] + Glycerophosphoglycerol [cytosol] + H+ [cytosol] + Phosphate [cytosol]
   Genes: (NODE_1_length_1559792_cov_424_645268_1252 and NODE_4_length_526974_cov_500_803045_413) or (NODE_17_length_179108_cov_543_842731_135 and NODE_23_length_56749_cov_489_963103_3 and NODE_7_length_336939_cov_544_190458_164) or (NODE_20_length_83313_cov_417_783723_2 and NODE_2_length_962500_cov_392_944543_468 and NODE_4_length_526974_cov_500_803045_413)

65. Sn-glycerol-3-phosphoethanolamine transport via ABC system (periplasm) (G3PIabcpp)
   ATP [cytosol] + Sn-Glycero-3-phospho-1-inositol [periplasm] + H2O [cytosol] => ADP [cytosol] + Sn-Glycero-3-phospho-1-inositol [cytosol] + H+ [cytosol] + Phosphate [cytosol]
   Genes: (NODE_1_length_1559792_cov_424_645268_1252 and NODE_4_length_526974_cov_500_803045_413) or (NODE_17_length_179108_cov_543_842731_135 and NODE_23_length_56749_cov_489_963103_3 and NODE_7_length_336939_cov_544_190458_164) or (NODE_20_length_83313_cov_417_783723_2 and NODE_2_length_962500_cov_392_944543_468 and NODE_4_length_526974_cov_500_803045_413)

66. Sn-glycerol-3-phosphoserine transport via ABC system (periplasm) (G3PSabcpp)
   ATP [cytosol] + Glycerophosphoserine [periplasm] + H2O [cytosol] => ADP [cytosol] + Glycerophosphoserine [cytosol] + H+ [cytosol] + Phosphate [cytosol]
   Genes: (NODE_1_length_1559792_cov_424_645268_1252 and NODE_4_length_526974_cov_500_803045_413) or (NODE_17_length_179108_cov_543_842731_135 and NODE_23_length_56749_cov_489_963103_3 and NODE_7_length_336939_cov_544_190458_164) or (NODE_20_length_83313_cov_417_783723_2 and NODE_2_length_962500_cov_392_944543_468 and NODE_4_length_526974_cov_500_803045_413)

67. D-galacturonate transport via proton symport, reversible (periplasm) (GALURt2rpp)
   D-Galacturonate [periplasm] + H+ [periplasm] => D-Galacturonate [cytosol] + H+ [cytosol]
   Genes: NODE_2_length_962500_cov_392_944543_445 or NODE_3_length_614506_cov_532_112420_142

68. D-galactose transport via ABC system (periplasm) (GALabcpp), EC 3.6.3.17
   ATP [cytosol] + D-Galactose [periplasm] + H2O [cytosol] => ADP [cytosol] + D-Galactose [cytosol] + H+ [cytosol] + Phosphate [cytosol]
   Genes: NODE_1_length_1559792_cov_424_645268_658 or NODE_5_length_507055_cov_421_790113_177 or (NODE_1_length_1559792_cov_424_645268_471 and NODE_1_length_1559792_cov_424_645268_658) or (NODE_5_length_507055_cov_421_790113_177 and NODE_5_length_507055_cov_421_790113_178)

69. D-glucuronate transport via proton symport, reversible (periplasm) (GLCURt2rpp)
   D-Glucuronate [periplasm] + H+ [periplasm] => D-Glucuronate [cytosol] + H+ [cytosol]
   Genes: NODE_13_length_225147_cov_503_054179_175 or NODE_2_length_962500_cov_392_944543_445 or NODE_3_length_614506_cov_532_112420_142

70. D-glucose transport via ABC system (periplasm) (GLCabcpp), EC 3.6.3.17
   ATP [cytosol] + D-Glucose [periplasm] + H2O [cytosol] => ADP [cytosol] + D-Glucose [cytosol] + H+ [cytosol] + Phosphate [cytosol]
   Genes: NODE_5_length_507055_cov_421_790113_177 or (NODE_5_length_507055_cov_421_790113_177 and NODE_5_length_507055_cov_421_790113_178)

71. D-glucose transport via PEP:Pyr PTS (periplasm) (GLCptspp)
   D-Glucose [periplasm] + Phosphoenolpyruvate [cytosol] => D-Glucose 6-phosphate [cytosol] + Pyruvate [cytosol]
   Genes: NODE_1_length_1559792_cov_424_645268_404 or NODE_2_length_962500_cov_392_944543_782 or (NODE_1_length_1559792_cov_424_645268_404 and NODE_2_length_962500_cov_392_944543_782)

72. L-glutamine transport via ABC system (periplasm) (GLNabcpp), EC 3.6.3.21
   ATP [cytosol] + L-Glutamine [periplasm] + H2O [cytosol] => ADP [cytosol] + L-Glutamine [cytosol] + H+ [cytosol] + Phosphate [cytosol]
   Genes: (NODE_12_length_237696_cov_549_108998_38 and NODE_13_length_225147_cov_503_054179_103) or (NODE_13_length_225147_cov_503_054179_103 and NODE_14_length_222789_cov_445_679209_7) or (NODE_13_length_225147_cov_503_054179_103 and NODE_2_length_962500_cov_392_944543_540)

73. L-glutamate transport via ABC system (periplasm) (GLUabcpp), EC 3.6.3.21
   ATP [cytosol] + L-Glutamate [periplasm] + H2O [cytosol] => ADP [cytosol] + L-Glutamate [cytosol] + H+ [cytosol] + Phosphate [cytosol]
   Genes: NODE_1_length_1559792_cov_424_645268_186 or NODE_1_length_1559792_cov_424_645268_614

74. L-glutamate transport via proton symport, reversible (periplasm) (GLUt2rpp)
   L-Glutamate [periplasm] + H+ [periplasm] => L-Glutamate [cytosol] + H+ [cytosol]
   Genes: NODE_3_length_614506_cov_532_112420_381

75. Sn-Glycerol 3-phosphate transport via ABC system (periplasm) (GLYC3Pabcpp), EC 3.6.3.20
   ATP [cytosol] + Glycerol 3-phosphate [periplasm] + H2O [cytosol] => ADP [cytosol] + Glycerol 3-phosphate [cytosol] + H+ [cytosol] + Phosphate [cytosol]
   Genes: (NODE_1_length_1559792_cov_424_645268_1252 and NODE_4_length_526974_cov_500_803045_413) or (NODE_17_length_179108_cov_543_842731_135 and NODE_23_length_56749_cov_489_963103_3 and NODE_7_length_336939_cov_544_190458_164) or (NODE_20_length_83313_cov_417_783723_2 and NODE_2_length_962500_cov_392_944543_468 and NODE_4_length_526974_cov_500_803045_413)

76. Glycerol transport via channel (periplasm) (GLYCtpp)
   Glycerol [cytosol] <=> Glycerol [periplasm]
   Genes: none (spontaneous)

77. Guanosine transport in via proton symport (periplasm) (GSNt2pp)
   Guanosine [periplasm] + H+ [periplasm] => Guanosine [cytosol] + H+ [cytosol]

78. H2O transport via diffusion (periplasm) (H2Otpp)
   H2O [periplasm] <=> H2O [cytosol]
   Genes: none (spontaneous)

79. Hydrogen transport diffusion (periplasm) (H2tpp)
   Hydrogen [periplasm] <=> Hydrogen [cytosol]
   Genes: none (spontaneous)

80. L-histidine transport via ABC system (periplasm) (HISabcpp), EC 3.6.3.21
   ATP [cytosol] + H2O [cytosol] + L-Histidine [periplasm] => ADP [cytosol] + H+ [cytosol] + L-Histidine [cytosol] + Phosphate [cytosol]
   Genes: NODE_11_length_245756_cov_537_356083_51 or NODE_1_length_1559792_cov_424_645268_12

81. L-histidine reversible transport via proton symport (periplasm) (HISt2rpp)
   H+ [periplasm] + L-Histidine [periplasm] => H+ [cytosol] + L-Histidine [cytosol]
   Genes: NODE_8_length_315324_cov_502_673148_127

82. H+/K+ gastric/non-gastric P-ATPase and ABC ATPase (periplasm) (HKtpp), EC 3.6.3.10, 3.6.3.12
   ATP [cytosol] + H2O [cytosol] + Potassium [periplasm] => ADP [cytosol] + H+ [periplasm] + Potassium [cytosol] + Phosphate [cytosol]
   Genes: NODE_2_length_962500_cov_392_944543_611

83. L-isoleucine transport via ABC system (periplasm) (ILEabcpp)
   ATP [cytosol] + H2O [cytosol] + L-Isoleucine [periplasm] => ADP [cytosol] + H+ [cytosol] + L-Isoleucine [cytosol] + Phosphate [cytosol]
   Genes: NODE_6_length_462789_cov_481_923985_398 or (NODE_1_length_1559792_cov_424_645268_1152 and NODE_6_length_462789_cov_481_923985_397) or (NODE_1_length_1559792_cov_424_645268_1152 and NODE_6_length_462789_cov_481_923985_395 and NODE_6_length_462789_cov_481_923985_397) or (NODE_1_length_1559792_cov_424_645268_1152 and NODE_6_length_462789_cov_481_923985_395 and NODE_7_length_336939_cov_544_190458_214)

84. Isethionate transport via ABC system (periplasm) (ISETACabcpp)
   ATP [cytosol] + H2O [cytosol] + Isethionic acid [periplasm] => ADP [cytosol] + H+ [cytosol] + Isethionic acid [cytosol] + Phosphate [cytosol]
   Genes: NODE_13_length_225147_cov_503_054179_137 or NODE_13_length_225147_cov_503_054179_44 or NODE_2_length_962500_cov_392_944543_89 or (NODE_11_length_245756_cov_537_356083_115 and NODE_2_length_962500_cov_392_944543_89) or (NODE_13_length_225147_cov_503_054179_137 and NODE_3_length_614506_cov_532_112420_413) or (NODE_14_length_222789_cov_445_679209_101 and NODE_14_length_222789_cov_445_679209_103) or (NODE_14_length_222789_cov_445_679209_101 and NODE_4_length_526974_cov_500_803045_180)

85. Lactose transport via proton aniport (periplasm) (LCTSt3ipp)
   H+ [periplasm] + Lactose [cytosol] => H+ [cytosol] + Lactose [periplasm]
   Genes: NODE_5_length_507055_cov_421_790113_138 or NODE_7_length_336939_cov_544_190458_272 or NODE_8_length_315324_cov_502_673148_53

86. L-cysteate transport via ABC system (periplasm) (LCYSTabcpp)
   L-Cysteate [periplasm] + ATP [cytosol] + H2O [cytosol] => L-Cysteate [cytosol] + ADP [cytosol] + H+ [cytosol] + Phosphate [cytosol]
   Genes: NODE_13_length_225147_cov_503_054179_137 and NODE_3_length_614506_cov_532_112420_413

87. L-leucine transport via ABC system (periplasm) (LEUabcpp)
   ATP [cytosol] + H2O [cytosol] + L-Leucine [periplasm] => ADP [cytosol] + H+ [cytosol] + L-Leucine [cytosol] + Phosphate [cytosol]
   Genes: NODE_6_length_462789_cov_481_923985_398 or (NODE_1_length_1559792_cov_424_645268_1152 and NODE_6_length_462789_cov_481_923985_397) or (NODE_1_length_1559792_cov_424_645268_1152 and NODE_6_length_462789_cov_481_923985_395 and NODE_6_length_462789_cov_481_923985_397) or (NODE_1_length_1559792_cov_424_645268_1152 and NODE_6_length_462789_cov_481_923985_395 and NODE_7_length_336939_cov_544_190458_214)